Alanine and aspartate metabolism in Escherichia coli 93 0056
Subsystem of AGORA2 Escherichia coli 93 0056, a genome-scale metabolic model of Escherichia coli 93 0056, version 2.01. It holds 14 reactions and 19 genes.

reaction | equation | compartment | EC | gene rule | PMID
ALAR: Alanine Racemase | L-alanine <-> D-alanine | cytosol | 5.1.1.1 | 1005404.3.1802.peg or 1005404.3.5007.peg | -
ALAALA: D-alanine--D-alanine ligase (EC 6.3.2.4) | 2 D-alanine + ATP -> ADP + D-Alanyl-D-alanine + H+ + phosphate | cytosol | 6.3.2.4 | - | -
DAAD: D-Amino acid dehydrogenase | D-alanine + FAD + H2O -> FADH2 + Ammonium + Pyruvate | cytosol | 1.4.99.1 | WP_001266908.1 or EC930056_RS16230 | -
NACASPAH: N-Acetyl-L-Aspartate Amidohydrolase | N-acetyl-L-aspartate(2-) + H2O -> Acetate + L-aspartate | cytosol | 3.5.1.15 | EC930056_RS13055 | -
ARGSS: Argininosuccinate Synthase | L-aspartate + ATP + L-citrulline -> AMP + N(omega)-(L-Arginino)succinate + H+ + Diphosphate | cytosol | 6.3.4.5 | 1005404.3.4025_23.peg | -
ARGSL: Argininosuccinate Lyase | N(omega)-(L-Arginino)succinate <-> L-arginine + Fumarate | cytosol | 4.3.2.1 | 1005404.3.1727_25.peg or 1005404.3.4914_26.peg | -
ASNS1: Asparagine Synthase (Glutamine-Hydrolysing) | L-aspartate + ATP + L-glutamine + H2O -> AMP + L-asparagine + L-glutamate + H+ + Diphosphate | cytosol | 6.3.5.4 | 1005404.3.922_11.peg | -
ASPNH4L: L Aspartate ammonia ligase ADP forming | L-aspartate + ATP + Ammonium <-> ADP + L-asparagine + H+ + phosphate | cytosol | - | EC930056_RS06800 | -
HAGAT: L-Asparagine:hydroxylamine gamma-aspartyltransferase | L-asparagine + H+ + Hydroxylamine <-> L-Aspartylhydroxamate + Ammonium | cytosol | - | WP_000785835.1 | -
r0127: L-Asparagine Amidohydrolase / Cyanoamino Acid Metabolism / Nitrogen Metabolism Ec:3.5.1.1 Ec:3.5.1.38 | L-asparagine + H2O -> L-aspartate + Ammonium | cytosol | 3.5.1.38 | 1005404.3.2453_16.peg or 1005404.3.3803_15.peg | -
ASNS2: asparagine synthetase | L-aspartate + ATP + Ammonium -> AMP + L-asparagine + H+ + Diphosphate | cytosol | 6.3.1.1 | 1005404.3.4692.peg | -
ASPT: L-aspartase | L-aspartate -> Fumarate + Ammonium | cytosol | 4.3.1.1 | EC930056_RS00950 or WP_000069437.1 | -
ASPTA: Aspartate Transaminase | 2-Oxoglutarate + L-aspartate <-> L-glutamate + Oxaloacetate | cytosol | 2.6.1.1 | 1005404.3.1238.peg | -
THAAL: threo-3-hydroxy-L-aspartate ammonia-lyase | threo-3-Hydroxy-L-aspartate <-> Ammonium + Oxaloacetate | cytosol | - | WP_000695038.1 or EC930056_RS20130 | -